# Biosynthesis of secondary metabolites - Neorickettsia risticii
KEGG pathway nri01110
Organism: Neorickettsia risticii (Prokaryotes > Bacteria > Alphaproteobacteria > Neorickettsia)
Projected from a reference pathway through KEGG orthologs, so not all of it need apply to this organism.
Class: Pathway map

Riboflavin biosynthesis, plants and bacteria, GTP => riboflavin/FMN/FAD (module M00125, partly present)
1) GTP <=> 2,5-Diamino-6-(5-phospho-D-ribosylamino)pyrimidin-4(3H)-one. GTP + 4 H2O <=> Formate + 2,5-Diamino-6-(5-phospho-D-ribosylamino)pyrimidin-4(3H)-one + 2 Orthophosphate (R00425, EC 3.5.4.25). Catalysed by GTP cyclohydrolase II: NRI_0719.
2) 2,5-Diamino-6-(5-phospho-D-ribosylamino)pyrimidin-4(3H)-one <=> 5-Amino-6-(5'-phosphoribosylamino)uracil. 2,5-Diamino-6-(5-phospho-D-ribosylamino)pyrimidin-4(3H)-one + H2O <=> 5-Amino-6-(5'-phosphoribosylamino)uracil + Ammonia (R03459, EC 3.5.4.26). Catalysed by diaminohydroxyphosphoribosylaminopyrimidine deaminase / 5-amino-6-(5-phosphoribosylamino)uracil reductase: ribD (NRI_0472).
3) 5-Amino-6-(5'-phosphoribosylamino)uracil <=> 5-Amino-6-(5'-phospho-D-ribitylamino)uracil. 5-Amino-6-(5'-phospho-D-ribitylamino)uracil + NADP+ <=> 5-Amino-6-(5'-phosphoribosylamino)uracil + NADPH + H+ (R03458, EC 1.1.1.193). Catalysed by diaminohydroxyphosphoribosylaminopyrimidine deaminase / 5-amino-6-(5-phosphoribosylamino)uracil reductase: ribD.
4) 5-Amino-6-(5'-phospho-D-ribitylamino)uracil <=> 5-Amino-6-(1-D-ribitylamino)uracil. Reaction R07280. No gene is listed for this step.
5) New starting compound: D-Ribulose 5-phosphate <=> L-3,4-Dihydroxybutan-2-one 4-phosphate. D-Ribulose 5-phosphate <=> L-3,4-Dihydroxybutan-2-one 4-phosphate + Formate (R07281, EC 4.1.99.12). Catalysed by 3,4-dihydroxy 2-butanone 4-phosphate synthase: ribB (NRI_0622).
6) 5-Amino-6-(1-D-ribitylamino)uracil + L-3,4-Dihydroxybutan-2-one 4-phosphate <=> 6,7-Dimethyl-8-(D-ribityl)lumazine. 5-Amino-6-(1-D-ribitylamino)uracil + L-3,4-Dihydroxybutan-2-one 4-phosphate <=> 6,7-Dimethyl-8-(D-ribityl)lumazine + 2 H2O + Orthophosphate (R04457, EC 2.5.1.78). Catalysed by 6,7-dimethyl-8-ribityllumazine synthase: ribH (NRI_0382).
7) 6,7-Dimethyl-8-(D-ribityl)lumazine <=> Riboflavin. 2 6,7-Dimethyl-8-(D-ribityl)lumazine <=> Riboflavin + 5-Amino-6-(1-D-ribitylamino)uracil (R00066, EC 2.5.1.9). Catalysed by riboflavin synthase: ribE (NRI_0822).
8) Riboflavin <=> FMN. ATP + Riboflavin <=> ADP + FMN (R00549, EC 2.7.1.26). Catalysed by riboflavin kinase / FMN adenylyltransferase: ribF (NRI_0038).
9) FMN <=> FAD. ATP + FMN <=> Diphosphate + FAD (R00161, EC 2.7.7.2). Catalysed by riboflavin kinase / FMN adenylyltransferase: ribF.

Heme biosynthesis, plants and bacteria, glutamate => heme (module M00121, partly present)
1) L-Glutamate <=> L-Glutamyl-tRNA(Glu). tRNA(Glu) + L-Glutamate + ATP <=> L-Glutamyl-tRNA(Glu) + Diphosphate + AMP (R05578, EC 6.1.1.17). Catalysed by glutamyl-tRNA synthetase: NRI_0492, NRI_0493, gltX (NRI_0711).
2) L-Glutamyl-tRNA(Glu) <=> (S)-4-Amino-5-oxopentanoate. Reaction R04109. No gene is listed for this step.
3) (S)-4-Amino-5-oxopentanoate <=> 5-Aminolevulinate. Reaction R02272. No gene is listed for this step.
4) 5-Aminolevulinate <=> Porphobilinogen. 2 5-Aminolevulinate <=> Porphobilinogen + 2 H2O (R00036, EC 4.2.1.24). Catalysed by porphobilinogen synthase: hemB (NRI_0375).
5) Porphobilinogen <=> Hydroxymethylbilane. 4 Porphobilinogen + H2O <=> Hydroxymethylbilane + 4 Ammonia (R00084, EC 2.5.1.61). Catalysed by hydroxymethylbilane synthase: hemC (NRI_0366).
6) Hydroxymethylbilane <=> Uroporphyrinogen III. Hydroxymethylbilane <=> Uroporphyrinogen III + H2O (R03165, EC 4.2.1.75). Catalysed by uroporphyrinogen-III synthase: NRI_0415.
7) Uroporphyrinogen III <=> Coproporphyrinogen III. Uroporphyrinogen III <=> Coproporphyrinogen III + 4 CO2 (R03197, EC 4.1.1.37). Catalysed by uroporphyrinogen decarboxylase: hemE (NRI_0928).
8) Coproporphyrinogen III <=> Protoporphyrinogen IX. Coproporphyrinogen III + Oxygen <=> Protoporphyrinogen IX + 2 CO2 + 2 H2O (R03220, EC 1.3.3.3). Catalysed by coproporphyrinogen III oxidase: hemF (NRI_0429).
9) Protoporphyrinogen IX => Protoporphyrin. Protoporphyrinogen IX + 3 Acceptor <=> Protoporphyrin + 3 Reduced acceptor (R12605, EC 1.3.99.-). Catalysed by protoporphyrinogen IX oxidase: NRI_0340.
10) Protoporphyrin <=> Heme. Protoporphyrin + Fe2+ <=> Heme + 2 H+ (R00310, EC 4.98.1.1). Catalysed by protoporphyrin/coproporphyrin ferrochelatase: hemH (NRI_0756).

C5 isoprenoid biosynthesis, non-mevalonate pathway (module M00096, partly present)
1) D-Glyceraldehyde 3-phosphate + Pyruvate <=> 1-Deoxy-D-xylulose 5-phosphate. Reaction R05636. No gene is listed for this step.
2) 1-Deoxy-D-xylulose 5-phosphate <=> 2-C-Methyl-D-erythritol 4-phosphate. 2-C-Methyl-D-erythritol 4-phosphate + NADP+ <=> 1-Deoxy-D-xylulose 5-phosphate + NADPH + H+ (R05688, EC 1.1.1.267). Catalysed by 1-deoxy-D-xylulose-5-phosphate reductoisomerase: dxr (NRI_0419).
3) 2-C-Methyl-D-erythritol 4-phosphate <=> 4-(Cytidine 5'-diphospho)-2-C-methyl-D-erythritol. 2-C-Methyl-D-erythritol 4-phosphate + CTP <=> 4-(Cytidine 5'-diphospho)-2-C-methyl-D-erythritol + Diphosphate (R05633, EC 2.7.7.60). Catalysed by 2-C-methyl-D-erythritol 4-phosphate cytidylyltransferase: ispD (NRI_0173).
4) 4-(Cytidine 5'-diphospho)-2-C-methyl-D-erythritol <=> 2-Phospho-4-(cytidine 5'-diphospho)-2-C-methyl-D-erythritol. 4-(Cytidine 5'-diphospho)-2-C-methyl-D-erythritol + ATP <=> 2-Phospho-4-(cytidine 5'-diphospho)-2-C-methyl-D-erythritol + ADP (R05634, EC 2.7.1.148). Catalysed by 4-diphosphocytidyl-2-C-methyl-D-erythritol kinase: ispE (NRI_0697).
5) 2-Phospho-4-(cytidine 5'-diphospho)-2-C-methyl-D-erythritol <=> 2-C-Methyl-D-erythritol 2,4-cyclodiphosphate. 2-Phospho-4-(cytidine 5'-diphospho)-2-C-methyl-D-erythritol <=> 2-C-Methyl-D-erythritol 2,4-cyclodiphosphate + CMP (R05637, EC 4.6.1.12). Catalysed by 2-C-methyl-D-erythritol 2,4-cyclodiphosphate synthase: ispF (NRI_0136).
6) 2-C-Methyl-D-erythritol 2,4-cyclodiphosphate <=> 1-Hydroxy-2-methyl-2-butenyl 4-diphosphate. 2-C-Methyl-D-erythritol 2,4-cyclodiphosphate + 2 Reduced ferredoxin <=> 1-Hydroxy-2-methyl-2-butenyl 4-diphosphate + H2O + 2 Oxidized ferredoxin (R08689, EC 1.17.7.1). Catalysed by (E)-4-hydroxy-3-methylbut-2-enyl-diphosphate synthase: ispG (NRI_0766). Alternatively: 1-Hydroxy-2-methyl-2-butenyl 4-diphosphate + H2O + Oxidized flavodoxin <=> 2-C-Methyl-D-erythritol 2,4-cyclodiphosphate + Reduced flavodoxin (R10859, EC 1.17.7.3). Catalysed by (E)-4-hydroxy-3-methylbut-2-enyl-diphosphate synthase: ispG.
7) 1-Hydroxy-2-methyl-2-butenyl 4-diphosphate <=> Isopentenyl diphosphate. 1-Hydroxy-2-methyl-2-butenyl 4-diphosphate + 2 Reduced ferredoxin + 2 H+ <=> Isopentenyl diphosphate + 2 Oxidized ferredoxin + H2O (R05884, EC 1.17.7.4). Catalysed by 4-hydroxy-3-methylbut-2-en-1-yl diphosphate reductase: ispH (NRI_0412).
8) Isopentenyl diphosphate <=> Dimethylallyl diphosphate. Reaction R01123. No gene is listed for this step.

Ubiquinone biosynthesis, prokaryotes, chorismate (+ polyprenyl-PP) => ubiquinol (module M00117, partly present)
1) Chorismate <=> 4-Hydroxybenzoate. Reaction R01302. No gene is listed for this step.
2) 4-Hydroxybenzoate + all-trans-Polyprenyl diphosphate <=> 4-Hydroxy-3-polyprenylbenzoate. all-trans-Polyprenyl diphosphate + 4-Hydroxybenzoate <=> 4-Hydroxy-3-polyprenylbenzoate + Diphosphate (R05000, EC 2.5.1.39). Catalysed by 4-hydroxybenzoate polyprenyltransferase: NRI_0772.
3) 4-Hydroxy-3-polyprenylbenzoate <=> 2-Polyprenylphenol. Reaction R04985. No gene is listed for this step.
4) 2-Polyprenylphenol <=> 2-Polyprenyl-6-hydroxyphenol. Reaction R08768. No gene is listed for this step.
5) 2-Polyprenyl-6-hydroxyphenol <=> 2-Polyprenyl-6-methoxyphenol. 2-Polyprenyl-6-hydroxyphenol + S-Adenosyl-L-methionine <=> 2-Polyprenyl-6-methoxyphenol + S-Adenosyl-L-homocysteine (R08769, EC 2.1.1.222). Catalysed by 2-polyprenyl-6-hydroxyphenyl methylase / 3-demethylubiquinone-9 3-methyltransferase: ubiG (NRI_0599).
6) 2-Polyprenyl-6-methoxyphenol <=> 2-Methoxy-6-all-trans-polyprenyl-1,4-benzoquinol. 2-Polyprenyl-6-methoxyphenol + Oxygen <=> 2-Methoxy-6-all-trans-polyprenyl-1,4-benzoquinol + H2O (R12658, EC 1.14.13.-). Catalysed by 2-octaprenyl-6-methoxyphenol hydroxylase: NRI_0365.
7) 2-Methoxy-6-all-trans-polyprenyl-1,4-benzoquinol <=> 5-Methoxy-2-methyl-3-(all-trans-polyprenyl)benzene-1,4-diol. S-Adenosyl-L-methionine + 2-Methoxy-6-all-trans-polyprenyl-1,4-benzoquinol <=> S-Adenosyl-L-homocysteine + 5-Methoxy-2-methyl-3-(all-trans-polyprenyl)benzene-1,4-diol (R09737, EC 2.1.1.201). Catalysed by demethylmenaquinone methyltransferase / 2-methoxy-6-polyprenyl-1,4-benzoquinol methylase: NRI_0909.
8) 5-Methoxy-2-methyl-3-(all-trans-polyprenyl)benzene-1,4-diol <=> 3-Demethylubiquinol. 5-Methoxy-2-methyl-3-(all-trans-polyprenyl)benzene-1,4-diol + Reduced acceptor + Oxygen <=> 3-Demethylubiquinol + Acceptor + H2O (R12067, EC 1.14.99.60). Catalysed by 3-demethoxyubiquinol 3-hydroxylase: NRI_0331.
9) 3-Demethylubiquinol <=> Ubiquinol. S-Adenosyl-L-methionine + 3-Demethylubiquinol <=> S-Adenosyl-L-homocysteine + Ubiquinol (R12657, EC 2.1.1.64). Catalysed by 2-polyprenyl-6-hydroxyphenyl methylase / 3-demethylubiquinone-9 3-methyltransferase: ubiG.

Glyoxylate cycle (module M00012, partly present)
1) Acetyl-CoA + Oxaloacetate <=> Citrate. Citrate + CoA <=> Acetyl-CoA + H2O + Oxaloacetate (R00351, EC 2.3.3.1). Catalysed by citrate synthase: NRI_0705.
2) Citrate <=> cis-Aconitate. Citrate <=> cis-Aconitate + H2O (R01325, EC 4.2.1.3). Catalysed by aconitate hydratase: acnA (NRI_0573).
3) cis-Aconitate <=> Isocitrate. Isocitrate <=> cis-Aconitate + H2O (R01900, EC 4.2.1.3). Catalysed by aconitate hydratase: acnA.
4) Isocitrate <=> Glyoxylate. Reaction R00479. No gene is listed for this step.
5) Acetyl-CoA + Glyoxylate => (S)-Malate. Reaction R00472 or R00473 then R10612. No gene is listed for this step.
6) (S)-Malate <=> Oxaloacetate. (S)-Malate + NAD+ <=> Oxaloacetate + NADH + H+ (R00342, EC 1.1.1.37). Catalysed by malate dehydrogenase: NRI_0913.

C10-C20 isoprenoid biosynthesis, bacteria (module M00364, partly present)
1) Dimethylallyl diphosphate + Isopentenyl diphosphate <=> Geranyl diphosphate. Dimethylallyl diphosphate + Isopentenyl diphosphate <=> Diphosphate + Geranyl diphosphate (R01658, EC 2.5.1.1). Catalysed by farnesyl diphosphate synthase: ispA (NRI_0671).
2) Geranyl diphosphate + Isopentenyl diphosphate <=> trans,trans-Farnesyl diphosphate. Geranyl diphosphate + Isopentenyl diphosphate <=> Diphosphate + trans,trans-Farnesyl diphosphate (R02003, EC 2.5.1.10). Catalysed by farnesyl diphosphate synthase: ispA.
3) trans,trans-Farnesyl diphosphate + Isopentenyl diphosphate <=> Geranylgeranyl diphosphate. Reaction R02061. No gene is listed for this step.

Further reactions
- 2-Phosphoglycolate <=> Glycolate. 2-Phosphoglycolate + H2O <=> Glycolate + Orthophosphate (R01334, EC 3.1.3.18). Catalysed by phosphoglycolate phosphatase: NRI_0894.
- Glycine <=> L-Serine. 5,10-Methylenetetrahydrofolate + Glycine + H2O <=> Tetrahydrofolate + L-Serine (R00945, EC 2.1.2.1). Catalysed by glycine hydroxymethyltransferase: glyA (NRI_0210).
- Glycine <=> Ammonia. Glycine + Tetrahydrofolate + NAD+ <=> 5,10-Methylenetetrahydrofolate + Ammonia + CO2 + NADH + H+ (R01221, EC 1.4.1.27). Catalysed by dihydrolipoyl dehydrogenase: lpdA-1 (NRI_0438), lpdA-2 (NRI_0648).
- Demethylmenaquinol <=> Menaquinol. Demethylmenaquinol + S-Adenosyl-L-methionine <=> Menaquinol + S-Adenosyl-L-homocysteine (R09736, EC 2.1.1.163). Catalysed by demethylmenaquinone methyltransferase / 2-methoxy-6-polyprenyl-1,4-benzoquinol methylase: NRI_0909.
- Glycine <=> 5-Aminolevulinate. Succinyl-CoA + Glycine <=> 5-Aminolevulinate + CoA + CO2 (R00830, EC 2.3.1.37). Catalysed by 5-aminolevulinate synthase: hemA (NRI_0797).
- Anthraniloyl-CoA <=> 2-Methylquinolin-4-ol. Anthraniloyl-CoA + 2 Malonyl-CoA <=> 2-Methylquinolin-4-ol + 3 CO2 + 3 CoA (R12049, EC 2.3.1.-). Catalysed by acyl carrier protein: NRI_0427.
- L-Methionine <=> S-Adenosyl-L-methionine. Orthophosphate + Diphosphate + S-Adenosyl-L-methionine <=> ATP + L-Methionine + H2O (R00177, EC 2.5.1.6). Catalysed by S-adenosylmethionine synthetase: metK (NRI_0461).
- 4-Phospho-L-aspartate <=> L-Aspartate 4-semialdehyde. L-Aspartate 4-semialdehyde + Orthophosphate + NADP+ <=> 4-Phospho-L-aspartate + NADPH + H+ (R02291, EC 1.2.1.11). Catalysed by aspartate-semialdehyde dehydrogenase: asd (NRI_0251).
- L-Aspartate 4-semialdehyde <=> (2S,4S)-4-Hydroxy-2,3,4,5-tetrahydrodipicolinate. L-Aspartate 4-semialdehyde + Pyruvate <=> (2S,4S)-4-Hydroxy-2,3,4,5-tetrahydrodipicolinate + H2O (R10147, EC 4.3.3.7). Catalysed by 4-hydroxy-tetrahydrodipicolinate synthase: dapA (NRI_0891).
- Shikimate 3-phosphate <=> 5-O-(1-Carboxyvinyl)-3-phosphoshikimate. Phosphoenolpyruvate + Shikimate 3-phosphate <=> Orthophosphate + 5-O-(1-Carboxyvinyl)-3-phosphoshikimate (R03460, EC 2.5.1.19). Catalysed by 3-phosphoshikimate 1-carboxyvinyltransferase: NRI_0175.
- Ammonia <=> L-Glutamine. ATP + L-Glutamate + Ammonia <=> ADP + Orthophosphate + L-Glutamine (R00253, EC 6.3.1.2). Catalysed by glutamine synthetase: NRI_0341, glnA (NRI_0674).
- L-Glutamine <=> Carbamoyl phosphate. 2 ATP + L-Glutamine + HCO3- + H2O <=> 2 ADP + Orthophosphate + L-Glutamate + Carbamoyl phosphate (R00575, EC 6.3.5.5). Catalysed by carbamoyl-phosphate synthase large subunit: carB (NRI_0213); carbamoyl-phosphate synthase small subunit: carA (NRI_0475).
- Phenylpyruvate <=> L-Phenylalanine. L-Phenylalanine + 2-Oxoglutarate <=> Phenylpyruvate + L-Glutamate (R00694, EC 2.6.1.1). Catalysed by aspartate aminotransferase: NRI_0730.
- L-Glutamate + L-Cysteine => gamma-L-Glutamyl-L-cysteine. ATP + L-Glutamate + L-Cysteine <=> ADP + Orthophosphate + gamma-L-Glutamyl-L-cysteine (R00894, EC 6.3.2.2). Catalysed by glutamate---cysteine ligase: gshA (NRI_0299).
- trans,trans-Farnesyl diphosphate <=> di-trans,poly-cis-Undecaprenyl diphosphate. trans,trans-Farnesyl diphosphate + 8 Isopentenyl diphosphate <=> di-trans,poly-cis-Undecaprenyl diphosphate + 8 Diphosphate (R06447, EC 2.5.1.31). Catalysed by undecaprenyl diphosphate synthase: uppS (NRI_0903).
- trans,trans-Farnesyl diphosphate <=> all-trans-Octaprenyl diphosphate. trans,trans-Farnesyl diphosphate + 5 Isopentenyl diphosphate <=> all-trans-Octaprenyl diphosphate + 5 Diphosphate (R09248, EC 2.5.1.90). Catalysed by octaprenyl-diphosphate synthase: NRI_0231.
- Acyl-carrier protein + Malonyl-CoA <=> Malonyl-[acyl-carrier protein]. Malonyl-CoA + Acyl-carrier protein <=> CoA + Malonyl-[acyl-carrier protein] (R01626, EC 2.3.1.39). Catalysed by [acyl-carrier-protein] S-malonyltransferase: fabD (NRI_0919).
- Malonyl-CoA <=> Dodecanoyl-[acyl-carrier protein]. Malonyl-CoA + Acetyl-CoA <=> Dodecanoyl-[acyl-carrier protein] (R11671). Catalysed by 3-oxoacyl-[acyl-carrier protein] reductase: NRI_0642; enoyl-[acyl-carrier protein] reductase I: NRI_0041; [acyl-carrier-protein] S-malonyltransferase: fabD.
- L-Aspartate <=> Oxaloacetate. L-Aspartate + 2-Oxoglutarate <=> Oxaloacetate + L-Glutamate (R00355, EC 2.6.1.1). Catalysed by aspartate aminotransferase: NRI_0730.
- Glycerone phosphate <=> sn-Glycerol 1-phosphate. sn-Glycerol 1-phosphate + NAD+ <=> Glycerone phosphate + NADH + H+ (R05679, EC 1.1.1.261). Catalysed by glycerol-1-phosphate dehydrogenase [NAD(P)+]: NRI_0900.
- Glycerone phosphate <=> sn-Glycerol 1-phosphate. sn-Glycerol 1-phosphate + NADP+ <=> Glycerone phosphate + NADPH + H+ (R05680, EC 1.1.1.261). Catalysed by glycerol-1-phosphate dehydrogenase [NAD(P)+]: NRI_0900.
- Pyruvate <=> Acetyl-CoA. Pyruvate + CoA + NAD+ <=> Acetyl-CoA + CO2 + NADH + H+ (R00209, EC 1.2.1.104). Catalysed by pyruvate dehydrogenase E1 component subunit alpha: pdhA (NRI_0768); pyruvate dehydrogenase E1 component subunit beta: pdhB (NRI_0720); dihydrolipoyl dehydrogenase: lpdA-1, lpdA-2; pyruvate dehydrogenase E2 component (dihydrolipoyllysine-residue acetyltransferase): NRI_0910.
- L-Tyrosine <=> 3-(4-Hydroxyphenyl)pyruvate. L-Tyrosine + 2-Oxoglutarate <=> 3-(4-Hydroxyphenyl)pyruvate + L-Glutamate (R00734, EC 2.6.1.1). Catalysed by aspartate aminotransferase: NRI_0730.
- Dimethylallyl diphosphate <=> tRNA containing 6-isopentenyladenosine. Dimethylallyl diphosphate + tRNA adenine <=> Diphosphate + tRNA containing 6-isopentenyladenosine (R01122, EC 2.5.1.75). Catalysed by tRNA dimethylallyltransferase: NRI_0545.
- Dimethylallyl diphosphate <=> 1-Hydroxy-2-methyl-2-butenyl 4-diphosphate. Dimethylallyl diphosphate + 2 Oxidized ferredoxin + H2O <=> 1-Hydroxy-2-methyl-2-butenyl 4-diphosphate + 2 Reduced ferredoxin + 2 H+ (R08210, EC 1.17.7.4). Catalysed by 4-hydroxy-3-methylbut-2-en-1-yl diphosphate reductase: ispH.
- 2-Oxoglutarate <=> Succinyl-CoA. 2-Oxoglutarate + CoA + NAD+ <=> Succinyl-CoA + CO2 + NADH + H+ (R08549, EC 1.2.1.105). Catalysed by 2-oxoglutarate dehydrogenase E1 component: sucA (NRI_0553); dihydrolipoyl dehydrogenase: lpdA-1, lpdA-2; 2-oxoglutarate dehydrogenase E2 component (dihydrolipoamide succinyltransferase): sucB (NRI_0525).
- Uroporphyrinogen I <=> Coproporphyrinogen I. Uroporphyrinogen I <=> Coproporphyrinogen I + 4 CO2 (R04972, EC 4.1.1.37). Catalysed by uroporphyrinogen decarboxylase: hemE.
- Heme <=> Heme O. Heme + H2O + trans,trans-Farnesyl diphosphate <=> Heme O + Diphosphate (R07411, EC 2.5.1.141). Catalysed by heme o synthase: cyoE (NRI_0594).
- Heme O <=> Heme A. Heme O + H2O + 2 Acceptor <=> Heme A + 2 Reduced acceptor (R07412, EC 1.17.99.9). Catalysed by heme a synthase: coxW (NRI_0824).
- 3-Phospho-D-glycerate <=> 3-Phospho-D-glyceroyl phosphate. ATP + 3-Phospho-D-glycerate <=> ADP + 3-Phospho-D-glyceroyl phosphate (R01512, EC 2.7.2.3). Catalysed by phosphoglycerate kinase: pgk (NRI_0411).
- 2-Phospho-D-glycerate <=> Phosphoenolpyruvate. 2-Phospho-D-glycerate <=> Phosphoenolpyruvate + H2O (R00658, EC 4.2.1.11). Catalysed by enolase 1/2/3: eno (NRI_0707).
- 2-Phospho-D-glycerate <=> 3-Phospho-D-glycerate (R01518, EC 5.4.2.12). Catalysed by 2,3-bisphosphoglycerate-independent phosphoglycerate mutase: gpmI (NRI_0858).
- Ammonia <=> L-Glutamine. L-Glutamine + H2O <=> L-Glutamate + Ammonia (R00256, EC 3.5.1.2, 6.3.5.5). Catalysed by carbamoyl-phosphate synthase large subunit: carB; carbamoyl-phosphate synthase small subunit: carA; phosphoribosylformylglycinamidine synthase subunit PurQ / glutaminase: NRI_0424.
- CDP-diacylglycerol <=> Phosphatidylserine. CDP-diacylglycerol + L-Serine <=> CMP + Phosphatidylserine (R01800, EC 2.7.8.8). Catalysed by CDP-diacylglycerol---serine O-phosphatidyltransferase: NRI_0238.
- Phosphatidylserine <=> Phosphatidylethanolamine. Phosphatidylserine <=> Phosphatidylethanolamine + CO2 (R02055, EC 4.1.1.65). Catalysed by phosphatidylserine decarboxylase: psd (NRI_0239).
- Phosphatidate <=> CDP-diacylglycerol. CTP + Phosphatidate <=> Diphosphate + CDP-diacylglycerol (R01799, EC 2.7.7.41). Catalysed by phosphatidate cytidylyltransferase: cdsA (NRI_0902).
- Phosphatidate <=> 1-Acyl-sn-glycerol 3-phosphate. Phosphatidate + CoA <=> 1-Acyl-sn-glycerol 3-phosphate + Acyl-CoA (R02241, EC 2.3.1.51). Catalysed by 1-acyl-sn-glycerol-3-phosphate acyltransferase: plsC (NRI_0386).
- ADP <=> ATP. ATP + NDP <=> ADP + Nucleoside triphosphate (R00331, EC 2.7.4.6). Catalysed by nucleoside-diphosphate kinase: NRI_0534.
- sn-Glycerol 3-phosphate <=> Glycerone phosphate. sn-Glycerol 3-phosphate + NAD+ <=> Glycerone phosphate + NADH + H+ (R00842, EC 1.1.1.94). Catalysed by glycerol-3-phosphate dehydrogenase (NAD(P)+): NRI_0220.
- sn-Glycerol 3-phosphate <=> Glycerone phosphate. sn-Glycerol 3-phosphate + NADP+ <=> Glycerone phosphate + NADPH + H+ (R00844, EC 1.1.1.94). Catalysed by glycerol-3-phosphate dehydrogenase (NAD(P)+): NRI_0220.
- sn-Glycerol 3-phosphate <=> 1-Acyl-sn-glycerol 3-phosphate. Acyl phosphate + sn-Glycerol 3-phosphate <=> 1-Acyl-sn-glycerol 3-phosphate + Orthophosphate (R12241, EC 2.3.1.275). Catalysed by acyl phosphate:glycerol-3-phosphate acyltransferase: NRI_0712.
- D-Ribulose 5-phosphate <=> D-Xylulose 5-phosphate (R01529, EC 5.1.3.1). Catalysed by ribulose-phosphate 3-epimerase: rpe (NRI_0329).
- 2-Polyprenyl-6-methoxyphenol <=> 2-Polyprenyl-6-methoxy-1,4-benzoquinone. 2-Polyprenyl-6-methoxyphenol + Oxygen <=> 2-Polyprenyl-6-methoxy-1,4-benzoquinone + H2O (R08773, EC 1.14.13.-). Catalysed by 2-octaprenyl-6-methoxyphenol hydroxylase: NRI_0365.
- 2-Polyprenyl-6-methoxy-1,4-benzoquinone <=> 2-Polyprenyl-3-methyl-6-methoxy-1,4-benzoquinone. 2-Polyprenyl-6-methoxy-1,4-benzoquinone + S-Adenosyl-L-methionine <=> 2-Polyprenyl-3-methyl-6-methoxy-1,4-benzoquinone + S-Adenosyl-L-homocysteine (R08774). Catalysed by demethylmenaquinone methyltransferase / 2-methoxy-6-polyprenyl-1,4-benzoquinol methylase: NRI_0909.
- 2-Polyprenyl-3-methyl-6-methoxy-1,4-benzoquinone <=> 2-Polyprenyl-3-methyl-5-hydroxy-6-methoxy-1,4-benzoquinone. 2-Polyprenyl-3-methyl-6-methoxy-1,4-benzoquinone + Reduced acceptor + Oxygen <=> 2-Polyprenyl-3-methyl-5-hydroxy-6-methoxy-1,4-benzoquinone + Acceptor + H2O (R08775, EC 1.14.13.-). Catalysed by 3-demethoxyubiquinol 3-hydroxylase: NRI_0331.
- D-Fructose 1,6-bisphosphate <=> Glycerone phosphate + D-Glyceraldehyde 3-phosphate (R01068, EC 4.1.2.13). Catalysed by fructose-bisphosphate aldolase, class I: NRI_0142.
- D-Glyceraldehyde 3-phosphate <=> Glycerone phosphate (R01015, EC 5.3.1.1). Catalysed by triosephosphate isomerase (TIM): tpiA (NRI_0245).
- D-Glyceraldehyde 3-phosphate <=> 3-Phospho-D-glyceroyl phosphate. D-Glyceraldehyde 3-phosphate + Orthophosphate + NAD+ <=> 3-Phospho-D-glyceroyl phosphate + NADH + H+ (R01061, EC 1.2.1.12). Catalysed by glyceraldehyde 3-phosphate dehydrogenase (phosphorylating): gap (NRI_0410).
- D-Glyceraldehyde 3-phosphate + D-Fructose 6-phosphate <=> D-Erythrose 4-phosphate + D-Xylulose 5-phosphate. D-Fructose 6-phosphate + D-Glyceraldehyde 3-phosphate <=> D-Erythrose 4-phosphate + D-Xylulose 5-phosphate (R01067, EC 2.2.1.1). Catalysed by transketolase: tkt (NRI_0682).
- D-Glyceraldehyde 3-phosphate + Sedoheptulose 7-phosphate <=> D-Xylulose 5-phosphate + D-Ribose 5-phosphate. Sedoheptulose 7-phosphate + D-Glyceraldehyde 3-phosphate <=> D-Ribose 5-phosphate + D-Xylulose 5-phosphate (R01641, EC 2.2.1.1). Catalysed by transketolase: tkt.
- D-Ribose 5-phosphate <=> 5-Phospho-alpha-D-ribose 1-diphosphate. ATP + D-Ribose 5-phosphate <=> AMP + 5-Phospho-alpha-D-ribose 1-diphosphate (R01049, EC 2.7.6.1). Catalysed by ribose-phosphate pyrophosphokinase: NRI_0782.
- D-Ribose 5-phosphate <=> D-Ribulose 5-phosphate (R01056, EC 5.3.1.6). Catalysed by ribose 5-phosphate isomerase B: rpiB (NRI_0209).
- D-Glyceraldehyde 3-phosphate + Sedoheptulose 7-phosphate <=> D-Erythrose 4-phosphate + D-Fructose 6-phosphate. Sedoheptulose 7-phosphate + D-Glyceraldehyde 3-phosphate <=> D-Erythrose 4-phosphate + D-Fructose 6-phosphate (R08575, EC 2.2.1.2). Catalysed by transaldolase: NRI_0733.
- D-Fructose 6-phosphate <=> D-Fructose 1,6-bisphosphate. D-Fructose 1,6-bisphosphate + H2O <=> D-Fructose 6-phosphate + Orthophosphate (R00762, EC 3.1.3.11). Catalysed by fructose-1,6-bisphosphatase II / sedoheptulose-1,7-bisphosphatase: glpX (NRI_0568).
- 2-Oxoadipate <=> Glutaryl-CoA. 2-Oxoadipate + CoA + NAD+ <=> Glutaryl-CoA + CO2 + NADH + H+ (R01933, EC 1.2.1.-). Catalysed by dihydrolipoyl dehydrogenase: lpdA-1, lpdA-2; 2-oxoglutarate dehydrogenase E2 component (dihydrolipoamide succinyltransferase): sucB.
- Propanoyl-CoA <=> (S)-Methylmalonyl-CoA. ATP + Propanoyl-CoA + HCO3- <=> ADP + Orthophosphate + (S)-Methylmalonyl-CoA (R01859, EC 6.4.1.3). Catalysed by propionyl-CoA carboxylase alpha subunit: NRI_0781; propionyl-CoA carboxylase beta subunit: NRI_0763.
- Isocitrate <=> Oxalosuccinate. Isocitrate + NADP+ <=> Oxalosuccinate + NADPH + H+ (R01899, EC 1.1.1.42). Catalysed by isocitrate dehydrogenase: icd (NRI_0168).
- Oxalosuccinate <=> 2-Oxoglutarate. Oxalosuccinate <=> 2-Oxoglutarate + CO2 (R00268, EC 1.1.1.42). Catalysed by isocitrate dehydrogenase: icd.
- (S)-Malate <=> Fumarate. (S)-Malate <=> Fumarate + H2O (R01082, EC 4.2.1.2). Catalysed by fumarate hydratase, class II: fumC (NRI_0054).
- 1D-myo-Inositol 3-phosphate <=> myo-Inositol. 1D-myo-Inositol 3-phosphate + H2O <=> myo-Inositol + Orthophosphate (R01187, EC 3.1.3.25). Catalysed by myo-inositol-1(or 4)-monophosphatase: NRI_0767.
- Succinate <=> Succinyl-CoA. ATP + Succinate + CoA <=> ADP + Orthophosphate + Succinyl-CoA (R00405, EC 6.2.1.5). Catalysed by succinyl-CoA synthetase alpha subunit: NRI_0241; succinyl-CoA synthetase beta subunit: NRI_0242.
- Succinate <=> Fumarate. Quinone + Succinate <=> Hydroquinone + Fumarate (R02164, EC 1.3.5.1). Catalysed by succinate dehydrogenase flavoprotein subunit: NRI_0359, NRI_0360; succinate dehydrogenase iron-sulfur subunit: NRI_0511; succinate dehydrogenase cytochrome b subunit: sdhC (NRI_0045).
- Fe-coproporphyrin III <=> Coproporphyrin III. Fe-coproporphyrin III + 2 H+ <=> Coproporphyrin III + Fe2+ (R11329, EC 4.99.1.9). Catalysed by protoporphyrin/coproporphyrin ferrochelatase: hemH.
- Aminofructose 6-phosphate <=> Iminoerythrose 4-phosphate. Aminofructose 6-phosphate + D-Ribose 5-phosphate <=> Iminoerythrose 4-phosphate + Sedoheptulose 7-phosphate (R06590, EC 2.2.1.1). Catalysed by transketolase: tkt.
- AMP <=> ADP. ATP + AMP <=> 2 ADP (R00127, EC 2.7.4.3). Catalysed by adenylate kinase: NRI_0277.
- IMP <=> 1-(5'-Phosphoribosyl)-5-formamido-4-imidazolecarboxamide. IMP + H2O <=> 1-(5'-Phosphoribosyl)-5-formamido-4-imidazolecarboxamide (R01127, EC 3.5.4.10). Catalysed by phosphoribosylaminoimidazolecarboxamide formyltransferase / IMP cyclohydrolase: purH (NRI_0180).
- IMP <=> Xanthosine 5'-phosphate. IMP + NAD+ + H2O <=> Xanthosine 5'-phosphate + NADH + H+ (R01130, EC 1.1.1.205). Catalysed by IMP dehydrogenase: guaB (NRI_0502).
- Xanthosine 5'-phosphate <=> Xanthosine. Xanthosine 5'-phosphate + H2O <=> Xanthosine + Orthophosphate (R02719, EC 3.1.3.5). Catalysed by 5'/3'-nucleotidase: NRI_0358.
- 5-Phosphoribosylamine <=> 5-Phospho-alpha-D-ribose 1-diphosphate. 5-Phosphoribosylamine + Diphosphate + L-Glutamate <=> L-Glutamine + 5-Phospho-alpha-D-ribose 1-diphosphate + H2O (R01072, EC 2.4.2.14). Catalysed by amidophosphoribosyltransferase: purF (NRI_0187).
- Apo-[acyl-carrier protein] <=> Acyl-carrier protein. CoA + Apo-[acyl-carrier protein] <=> Adenosine 3',5'-bisphosphate + Acyl-carrier protein (R01625, EC 2.7.8.7). Catalysed by holo-[acyl-carrier protein] synthase: acpS (NRI_0921).
- N-Acetylornithine <=> N-Acetyl-L-glutamate 5-semialdehyde. N-Acetylornithine + 2-Oxoglutarate <=> N-Acetyl-L-glutamate 5-semialdehyde + L-Glutamate (R02283, EC 2.6.1.11). Catalysed by acetylornithine/N-succinyldiaminopimelate aminotransferase: NRI_0819.
- 5-Phosphoribosylamine <=> 5'-Phosphoribosylglycinamide. ATP + 5-Phosphoribosylamine + Glycine <=> ADP + Orthophosphate + 5'-Phosphoribosylglycinamide (R04144, EC 6.3.4.13). Catalysed by phosphoribosylamine---glycine ligase: purD (NRI_0888).
- 5'-Phosphoribosylglycinamide <=> 5'-Phosphoribosyl-N-formylglycinamide. 10-Formyltetrahydrofolate + 5'-Phosphoribosylglycinamide <=> Tetrahydrofolate + 5'-Phosphoribosyl-N-formylglycinamide (R04325, EC 2.1.2.2). Catalysed by phosphoribosylglycinamide formyltransferase 1: purN (NRI_0449).
- 5'-Phosphoribosyl-N-formylglycinamide <=> 2-(Formamido)-N1-(5'-phosphoribosyl)acetamidine. ATP + 5'-Phosphoribosyl-N-formylglycinamide + L-Glutamine + H2O <=> ADP + Orthophosphate + 2-(Formamido)-N1-(5'-phosphoribosyl)acetamidine + L-Glutamate (R04463, EC 6.3.5.3). Catalysed by phosphoribosylformylglycinamidine synthase subunit PurQ / glutaminase: NRI_0424; phosphoribosylformylglycinamidine synthase subunit PurSL: NRI_0778.
- 2-(Formamido)-N1-(5'-phosphoribosyl)acetamidine <=> Aminoimidazole ribotide. ATP + 2-(Formamido)-N1-(5'-phosphoribosyl)acetamidine <=> ADP + Orthophosphate + Aminoimidazole ribotide (R04208, EC 6.3.3.1). Catalysed by phosphoribosylformylglycinamidine cyclo-ligase: purM (NRI_0029).
- Aminoimidazole ribotide <=> 5-Carboxyamino-1-(5-phospho-D-ribosyl)imidazole. ATP + Aminoimidazole ribotide + HCO3- <=> ADP + Orthophosphate + 5-Carboxyamino-1-(5-phospho-D-ribosyl)imidazole (R07404, EC 6.3.4.18). Catalysed by 5-(carboxyamino)imidazole ribonucleotide synthase: purK (NRI_0925).
- 5-Carboxyamino-1-(5-phospho-D-ribosyl)imidazole <=> 1-(5-Phospho-D-ribosyl)-5-amino-4-imidazolecarboxylate (R07405, EC 5.4.99.18). Catalysed by 5-(carboxyamino)imidazole ribonucleotide mutase: purE (NRI_0227).
- 1-(5-Phospho-D-ribosyl)-5-amino-4-imidazolecarboxylate <=> 1-(5'-Phosphoribosyl)-5-amino-4-(N-succinocarboxamide)-imidazole. ATP + 1-(5-Phospho-D-ribosyl)-5-amino-4-imidazolecarboxylate + L-Aspartate <=> ADP + Orthophosphate + 1-(5'-Phosphoribosyl)-5-amino-4-(N-succinocarboxamide)-imidazole (R04591, EC 6.3.2.6). Catalysed by phosphoribosylaminoimidazole-succinocarboxamide synthase: purC (NRI_0821).
- 1-(5'-Phosphoribosyl)-5-amino-4-(N-succinocarboxamide)-imidazole <=> 1-(5'-Phosphoribosyl)-5-amino-4-imidazolecarboxamide. 1-(5'-Phosphoribosyl)-5-amino-4-(N-succinocarboxamide)-imidazole <=> Fumarate + 1-(5'-Phosphoribosyl)-5-amino-4-imidazolecarboxamide (R04559, EC 4.3.2.2). Catalysed by adenylosuccinate lyase: purB (NRI_0059).
- 1-(5'-Phosphoribosyl)-5-amino-4-imidazolecarboxamide <=> 1-(5'-Phosphoribosyl)-5-formamido-4-imidazolecarboxamide. 10-Formyltetrahydrofolate + 1-(5'-Phosphoribosyl)-5-amino-4-imidazolecarboxamide <=> Tetrahydrofolate + 1-(5'-Phosphoribosyl)-5-formamido-4-imidazolecarboxamide (R04560, EC 2.1.2.3). Catalysed by phosphoribosylaminoimidazolecarboxamide formyltransferase / IMP cyclohydrolase: purH.
- 2-Octaprenyl-6-methoxy-1,4-benzoquinone <=> 2-Octaprenyl-3-methyl-6-methoxy-1,4-benzoquinone. 2-Octaprenyl-6-methoxy-1,4-benzoquinone + S-Adenosyl-L-methionine <=> 2-Octaprenyl-3-methyl-6-methoxy-1,4-benzoquinone + S-Adenosyl-L-homocysteine (R04990). Catalysed by demethylmenaquinone methyltransferase / 2-methoxy-6-polyprenyl-1,4-benzoquinol methylase: NRI_0909.
- 2-Octaprenyl-3-methyl-5-hydroxy-6-methoxy-1,4-benzoquinone <=> Ubiquinone-8. 2-Octaprenyl-3-methyl-5-hydroxy-6-methoxy-1,4-benzoquinone + S-Adenosyl-L-methionine <=> Ubiquinone-8 + S-Adenosyl-L-homocysteine (R05614, EC 2.1.1.64). Catalysed by 2-polyprenyl-6-hydroxyphenyl methylase / 3-demethylubiquinone-9 3-methyltransferase: ubiG.
- Enzyme N6-(dihydrolipoyl)lysine + NAD+ <=> Enzyme N6-(lipoyl)lysine + NADH + H+ (R07618, EC 1.8.1.4). Catalysed by dihydrolipoyl dehydrogenase: lpdA-1, lpdA-2.

Other genes on the map
- ppdK (NRI_0354): pyruvate, phosphate dikinase [K01006; EC 2.7.9.1]
- plsX (NRI_0604): fatty acid/phospholipid synthesis protein PlsX [K03621; EC 2.3.1.274]
